1476973.0 (lanl/friendlyNets): biotin biosynthesis I
Organism: Peptostreptococcaceae bacterium VA2
7 reactions and 7 genes.
The model file names no subsystems; reactions are grouped by the subsystem or pathway that their identifiers have in BiGG, VMH, KEGG or MetaCyc, so a group may be only a fragment of its pathway.

reaction | equation | compartment | EC | gene rule | PMID
rxn41452_c0 | S-Adenosyl-L-methionine + Malonyl-acyl-carrierprotein- ⇌ S-Adenosyl-homocysteine + Malonyl-acp-methyl-ester | cytosol | 2.1.1.197 | MCT4585381.1 | -
3-oxo-glutaryl-[acp] methyl ester synthase | Malonyl-acp-methyl-ester + Malonyl-acyl-carrierprotein- ⇌ CO2 + ACP + 3-Ketoglutaryl-ACP-methyl-ester | cytosol | - | MCT4584433.1 or MCT4585377.1 or MCT4585055.1 | -
3-oxo-glutaryl-[acp] methyl ester reductase | 3-Ketoglutaryl-ACP-methyl-ester + NADPH + H+ ⇌ 3-Hydroxyglutaryl-ACP-methyl-ester + NADP | cytosol | 1.1.1.100 | MCT4585053.1 | -
RXN-11477 | 3-Hydroxyglutaryl-ACP-methyl-ester → Enoylglutaryl-ACP-methyl-esters + H2O | cytosol | 4.2.1.59 | MCT4585965.1 | -
3-oxo-pimeloyl-[acp] methyl ester reductase | 3-Ketopimeloyl-ACP-methyl-esters + NADPH + H+ ⇌ NADP + 3-hydroxypimeloyl-ACP-methyl-esters | cytosol | 1.1.1.100 | MCT4585053.1 | -
RXN-11481 | 3-hydroxypimeloyl-ACP-methyl-esters → Enoylpimeloyl-ACP-methyl-esters + H2O | cytosol | 4.2.1.59 | MCT4585965.1 | -
biotin synthase | 2 S-Adenosyl-L-methionine + L-Cysteine + Dethiobiotin → L-Alanine + 2 L-Methionine + BIOT + 2 5'-Deoxyadenosine | cytosol | 2.8.1.6 | MCT4583752.1 | -

Genes: MCT4585053.1, MCT4585965.1, MCT4584433.1, MCT4585377.1, MCT4585055.1, MCT4585381.1, MCT4583752.1